fatty acid salvage in Chlamydomonas reinhardtii
Subsystem of PlantSEED_Cre_mdl_imported_SEED_model (Fxe/biomodels), a genome-scale metabolic model of Chlamydomonas reinhardtii. It holds 3 reactions and 10 genes.
The model file names no subsystems; reactions are grouped by the subsystem or pathway that their identifiers have in BiGG, VMH, KEGG or MetaCyc, so a group may be only a fragment of its pathway.

1. fatty-acid--CoA ligase (decanoate), peroxisomal, EC 6.2.1.3
   ATP + CoA + Decanoate → PPi + H+ + Decanoyl-CoA + AMP  (stroma_0)
   Genes: Cre12.g500715.t1.2 or Cre03.g182050.t1.2_CDS or Cre13.g566650.t1.2_CDS or Cre12.g507400.t1.2_CDS or Cre13.g566650.t1.2 or Cre03.g182050.t1.2 or Cre12.g507400.t1.2 or Cre13.g566650.t2.1 or Cre12.g500715.t1.2_CDS or Cre13.g566650.t2.1_CDS

2. fatty-acid--CoA ligase (decanoate), peroxisomal, EC 6.2.1.3
   CoA + ATP + Decanoate → H+ + Decanoyl-CoA + AMP + PPi  (endoplasmic_Reticulum_0)
   Genes: Cre12.g500715.t1.2 or Cre13.g566650.t1.2 or Cre13.g566650.t1.2_CDS or Cre03.g182050.t1.2_CDS or Cre12.g507400.t1.2_CDS or Cre03.g182050.t1.2 or Cre12.g507400.t1.2 or Cre13.g566650.t2.1 or Cre12.g500715.t1.2_CDS or Cre13.g566650.t2.1_CDS

3. fatty-acid--CoA ligase (decanoate), peroxisomal, EC 6.2.1.3
   CoA + Decanoate + ATP → AMP + H+ + Decanoyl-CoA + PPi  (peroxisome_0)
   Genes: Cre13.g566650.t2.1_CDS or Cre12.g500715.t1.2_CDS or Cre13.g566650.t2.1 or Cre12.g507400.t1.2 or Cre03.g182050.t1.2 or Cre13.g566650.t1.2 or Cre03.g182050.t1.2_CDS or Cre13.g566650.t1.2_CDS or Cre12.g507400.t1.2_CDS or Cre12.g500715.t1.2

Genes: Cre12.g500715.t1.2, Cre03.g182050.t1.2_CDS, Cre13.g566650.t1.2_CDS, Cre12.g507400.t1.2_CDS, Cre13.g566650.t1.2, Cre03.g182050.t1.2, Cre12.g507400.t1.2, Cre13.g566650.t2.1, Cre12.g500715.t1.2_CDS, Cre13.g566650.t2.1_CDS